One subsystem of KBase model GCF_000015725.1, a genome-scale metabolic model of Methylibium petroleiphilum PM1: 5 reactions and 7 genes.
The model file names no subsystems; reactions are grouped by the subsystem or pathway that their identifiers have in BiGG, VMH, KEGG or MetaCyc, so a group may be only a fragment of its pathway.

1. D-Fructose 1-phosphate D-glyceraldehyde-3-phosphate-lyase, EC 4.1.2.13
   D-fructose-1-phosphate ⇌ Glycerone-phosphate + D-Glyceraldehyde  (cytosol)
   Genes: MPE_RS14090 and MPE_RS01450

2. GDP-L-fucose:NADP+ 4-oxidoreductase (3,5-epimerizing), EC 1.1.1.271
   NADP + GDP-L-fucose ⇌ NADPH + H+ + GDP-4-dehydro-D-rhamnose  (cytosol)
   Genes: MPE_RS13775

3. D-Mannose 6-phosphate 1,6-phosphomutase, EC 5.4.2.8
   D-mannose-6-phosphate ⇌ D-Mannose1-phosphate  (cytosol)
   Genes: MPE_RS10790

4. GDP:D-mannose-1-phosphate guanylyltransferase, EC 2.7.7.22
   GDP + D-Mannose1-phosphate ⇌ Phosphate + GDP-mannose  (cytosol)
   Genes: MPE_RS03160 and MPE_RS13770

5. GDP-mannose 4,6-hydro-lyase (GDP-4-dehydro-6-deoxy-D-mannose-forming), EC 4.2.1.47
   GDP-mannose → H2O + GDP-4-dehydro-D-rhamnose  (cytosol)
   Genes: MPE_RS13780

Subsystem: Fructose and mannose metabolism